Streptomycin biosynthesis in Enterococcus faecium DO
Subsystem of KBase model GCF_000174395.2, a genome-scale metabolic model of Enterococcus faecium DO. It holds 6 reactions and 8 genes.
The model file names no subsystems; reactions are grouped by the subsystem or pathway that their identifiers have in BiGG, VMH, KEGG or MetaCyc, so a group may be only a fragment of its pathway.

reaction | equation | compartment | EC | gene rule | PMID
rxn01675_c0: dTTP:alpha-D-glucose-1-phosphate thymidylyltransferase | Glucose-1-phosphate + TTP <=> PPi + dTDPglucose | cytosol | 2.7.7.24 | HMPREF0351_10895 | -
rxn01997_c0: dTDPglucose 4,6-hydro-lyase | dTDPglucose => H2O + dTDP-4-oxo-6-deoxy-D-glucose | cytosol | 4.2.1.46 | HMPREF0351_10897 and HMPREF0351_10898 | -
rxn02000_c0: dTDP-4-dehydro-6-deoxy-D-glucose 3,5-epimerase | dTDP-4-oxo-6-deoxy-D-glucose <=> dTDP-4-oxo-L-rhamnose | cytosol | 5.1.3.13 | HMPREF0351_10896 and HMPREF0351_11951 | -
rxn02003_c0: dTDP-6-deoxy-L-mannose:NADP+ 4-oxidoreductase | NADP + dTDP-rhamnose <=> NADPH + H+ + dTDP-4-oxo-L-rhamnose | cytosol | 1.1.1.133 | HMPREF0351_10899 | -
rxn00883_c0: 1D-myo-Inositol 3-phosphate phosphohydrolase | H2O + Inositol 3-phosphate => Phosphate + L-Inositol | cytosol | 3.1.3.25 | HMPREF0351_11230 | -
rxn00216_c0: ATP:D-glucose 6-phosphotransferase | ATP + D-Glucose <=> ADP + H+ + D-glucose-6-phosphate | cytosol | 2.7.1.1, 2.7.1.2 | HMPREF0351_11707 | -